One subsystem of Eggerthella_lenta_DSM11767 (turnbaughlab/2022_Elenta_metabolicReconstructions), a genome-scale metabolic model of Eggerthella lenta: 7 reactions and 14 genes.

1. ATP:erythritol 4-phosphotransferase
   ATP + Erythritol <-> ADP + D-Erythritol 4-phosphate  (cytosol)
   Genes: Eggerthella_lenta_DSM11767.CDS.671 or Eggerthella_lenta_DSM11767.CDS.671_CDS

2. D-Fructose 1-Phosphate D-Glyceraldehyde-3-Phosphate-Lyase, EC 4.1.2.13
   D-Fructose 1-phosphate <-> Dihydroxyacetone phosphate + D-Glyceraldehyde  (cytosol)
   Genes: Eggerthella_lenta_DSM11767.CDS.960 or Eggerthella_lenta_DSM11767.CDS.960_CDS

3. Rhamnulose-1-phosphate aldolase, EC 4.1.2.19
   L-Rhamnulose 1-phosphate <-> Dihydroxyacetone phosphate + (S)-lactaldehyde  (cytosol)
   Genes: Eggerthella_lenta_DSM11767.CDS.2036 or Eggerthella_lenta_DSM11767.CDS.2036_CDS

4. Fructose-2, 6-Bisphosphate 2-Phosphatase, EC 3.1.3.46
   beta-D-fructofuranose 2,6-bisphosphate(4-) + H2O -> D-Fructose 6-phosphate + phosphate  (cytosol)
   Genes: Eggerthella_lenta_DSM11767.CDS.3101 or Eggerthella_lenta_DSM11767.CDS.3101_CDS

5. sorbitol-6-phosphate dehydrogenase, EC 1.1.1.140
   NAD+ + D-Sorbitol 6-phosphate <-> D-Fructose 6-phosphate + H+ + NADH  (cytosol)
   Genes: (Eggerthella_lenta_DSM11767.CDS.14_CDS or Eggerthella_lenta_DSM11767.CDS.14) or (Eggerthella_lenta_DSM11767.CDS.14_CDS or Eggerthella_lenta_DSM11767.CDS.14)

6. salicylaldehyde:NAD+ oxidoreductase
   H2O + NAD+ + Salicylaldehyde <-> 2 H+ + NADH + Salicylic acid, o-Hydroxybenzoic acid  (cytosol)
   Genes: Eggerthella_lenta_DSM11767.CDS.2753 or Eggerthella_lenta_DSM11767.CDS.2753_CDS

7. xylose isomerase, EC 5.3.1.5
   D-glucose <-> D-Fructose  (cytosol)
   Genes: Eggerthella_lenta_DSM11767.CDS.3282_CDS or Eggerthella_lenta_DSM11767.CDS.3282

Subsystem: Fructose and mannose metabolism